O-glycan degradation in Streptococcus agalactiae CCUG 37740
Subsystem of AGORA2 Streptococcus agalactiae CCUG 37740, a genome-scale metabolic model of Streptococcus agalactiae CCUG 37740, version 2.01. It holds 4 reactions and 1 gene.

1. GD1b synthase (GD1BS)
   CMP-N-acetyl-beta-neuraminate(2-) + ganglioside GM1 ⇌ CMP + GD1b + H+  (cytosol)
   Genes: SAG0063_RS116360

2. GD2 synthase (GD2S)
   N-Acetyl-D-galactosaminyl-1,4-beta-N-acetylneuraminyl-2,3-alpha-D- galactosyl-1,4-beta-D-glucosylceramide + CMP-N-acetyl-beta-neuraminate(2-) ⇌ CMP + GD2 + H+  (cytosol)
   Genes: SAG0063_RS116360

3. GQ1 synthase (GQ1S)
   CMP-N-acetyl-beta-neuraminate(2-) + GT1a ⇌ CMP + GQ1 + H+  (cytosol)
   Genes: SAG0063_RS116360

4. GT1b synthase (GT1BS)
   CMP-N-acetyl-beta-neuraminate(2-) + N-acetylneuraminosyl-D-galactosyl-N-acetyl-D-galactosaminyl-(N-acetylneuraminosyl)-D-galactosyl-D-glucosylceramide dianion ⇌ CMP + GT1b + H+  (cytosol)
   Genes: SAG0063_RS116360